Path2Models BMID000000142636: Streptomycin biosynthesis
Organism: Corynebacterium pseudotuberculosis 258
6 reactions and 8 genes.
The model assigns no subsystems; reactions are grouped by the KEGG pathway of their KEGG reaction, so a group may be only a fragment of its pathway. Arrows are two-way because the pipeline did not curate directions.

reaction | equation | compartment | EC | gene rule | PMID
ATP:D-glucose 6-phosphotransferase | H(+) + beta-D-glucose 6-phosphate(2-) + ADP ⇌ ATP + D-glucopyranose | intracellular | 2.7.1.1, 2.7.1.2 | Cp258_1440 or Cp258_2083 | -
1D-myo-inositol-3-phosphate lyase (isomerizing) | beta-D-glucose 6-phosphate(2-) ⇌ 1D-myo-inositol 3-phosphate(2-) | intracellular | 5.5.1.4 | Cp258_0078 | -
1D-myo-Inositol 3-phosphate phosphohydrolase | H2O + 1D-myo-inositol 3-phosphate(2-) ⇌ myo-inositol + phosphate | intracellular | 3.1.3.25 | Cp258_1223 or Cp258_1376 | -
dTDPglucose 4,6-hydro-lyase | H2O + dTDP-4-dehydro-6-deoxy-alpha-D-glucose ⇌ dTDP-alpha-D-glucose | intracellular | 4.2.1.46 | Cp258_0239 | -
dTTP:alpha-D-glucose-1-phosphate thymidylyltransferase | H(+) + diphosphate(3-) + dTDP-alpha-D-glucose ⇌ H(+) + dTTP(3-) + alpha-D-glucose 1-phosphate(2-) | intracellular | 2.7.7.24, 2.7.7.33 | Cp258_0237 | -
alpha-D-Glucose 1-phosphate 1,6-phosphomutase | beta-D-glucose 6-phosphate(2-) ⇌ alpha-D-glucose 1-phosphate(2-) | intracellular | 5.4.2.2, 5.4.2.5 | Cp258_1704 | -

Genes: Cp258_1440, Cp258_2083, Cp258_1223, Cp258_1376, Cp258_0078, Cp258_0239, Cp258_0237, Cp258_1704